iRC1080 (opencobra/m_model_collection): Carotenoid biosynthesis
Organism: an organism or community that the file does not name
23 reactions and 15 genes.
The model file names no subsystems; reactions are grouped by the subsystem or pathway that their identifiers have in BiGG, VMH, KEGG or MetaCyc, so a group may be only a fragment of its pathway.

1. alpha-carotene hydroxylase (zeinoxanthin forming), EC 1.14.99
   alpha-Carotene + NADPH + H+ + O2 -> Zeinoxanthin + NADP+ + H2O  (thylakoid Lumen)
   Genes: CRv4_Au5.s17.g7679.t1 or CRv4_Au5.s2.g9059.t1

2. zeinoxanthin hydroxylase, EC 1.14.99.45
   Zeinoxanthin + NADPH + H+ + O2 -> NADP+ + Lutein + H2O  (thylakoid Lumen)
   Genes: CRv4_Au5.s1.g1522.t1 or CRv4_Au5.s1.g2309.t1 or CRv4_Au5.s15.g5977.t1 or CRv4_Au5.s8.g14924.t1

3. lutein hydroxylase
   Lutein + NADPH + H+ + O2 <-> NADP+ + Loroxanthin + H2O  (thylakoid Lumen)

4. alpha-carotene hydroxylase (alpha-cryptoxanthin forming), EC 1.14.99
   alpha-Carotene + NADPH + H+ + O2 -> alpha-Cryptoxanthin + NADP+ + H2O  (thylakoid Lumen)
   Genes: CRv4_Au5.s1.g1522.t1 or CRv4_Au5.s1.g2309.t1 or CRv4_Au5.s15.g5977.t1 or CRv4_Au5.s8.g14924.t1

5. cryptoxanthin hydroxylase, EC 1.14.99.45
   alpha-Cryptoxanthin + NADPH + H+ + O2 -> NADP+ + Lutein + H2O  (thylakoid Lumen)

6. lycopene cyclase (beta-carotene producing), EC 5.5.1.19
   gamma-Carotene <-> beta-Carotene  (thylakoid Lumen)
   Genes: CRv4_Au5.s41.g11880.t1

7. beta-carotene hydroxylase
   beta-Carotene + NADPH + H+ + O2 <-> NADP+ + H2O + beta-Cryptoxanthin  (thylakoid Lumen)
   Genes: CRv4_Au5.s17.g7679.t1 or CRv4_Au5.s2.g9059.t1

8. beta-Cryptoxanthin hydroxylase
   NADPH + H+ + beta-Cryptoxanthin + O2 <-> NADP+ + Zeaxanthin + H2O  (thylakoid Lumen)
   Genes: CRv4_Au5.s17.g7679.t1 or CRv4_Au5.s2.g9059.t1

9. antheraxanthin:ascorbate oxidoreductase, EC 1.23.5.1
   Ascorbate + Antheraxanthin <-> Dehydroascorbate + Zeaxanthin + H2O  (thylakoid Lumen)
   Genes: CRv4_Au5.s2.g9254.t1

10. violaxanthin:ascorbate oxidoreductase, EC 1.23.5.1
   Ascorbate + Violaxanthin <-> Dehydroascorbate + H2O + Antheraxanthin  (thylakoid Lumen)
   Genes: CRv4_Au5.s2.g9254.t1

11. antheraxanthin,NADH:oxygen oxidoreductase, EC 1.14.13.90
   Antheraxanthin + NADPH + H+ + O2 -> NADP+ + Violaxanthin + H2O  (thylakoid Lumen)
   Genes: CRv4_Au5.s2.g8454.t1

12. neoxanthin synthase, EC 5.3.99.9
   Violaxanthin <-> Neoxanthin  (thylakoid Lumen)

13. zeaxanthin,NADH:oxygen oxidoreductase, EC 1.14.13.90
   NADPH + O2 + Zeaxanthin + H+ -> NADP+ + H2O + Antheraxanthin  (thylakoid Lumen)
   Genes: CRv4_Au5.s2.g8454.t1

14. beta-carotene ketolase
   Reduced ferredoxin + O2 + beta-Carotene <-> Oxidized ferredoxin + H2O + Echinenone + 2 H+  (thylakoid Lumen)
   Genes: CRv4_Au5.s14.g5591.t1 and CRv4_Au5.s4.g11573.t1

15. phytoene synthase
   2 Geranylgeranyl diphosphate -> 2 H+ + Phytoene + 2 Diphosphate  (chloroplast)
   Genes: CRv4_Au5.s11.g2516.t1

16. phytoene desaturase (1)
   oxidized plastoquinone + Phytoene <-> Phytofluene + reduced plastoquinone  (chloroplast)
   Genes: CRv4_Au5.s12.g3267.t1

17. phytoene desaturase (2)
   Phytofluene + oxidized plastoquinone <-> reduced plastoquinone + zeta-Carotene  (chloroplast)
   Genes: CRv4_Au5.s12.g3267.t1

18. Neurosporene oxidoreductase
   O2 + Neurosporene + reduced plastoquinone <-> oxidized plastoquinone + 2 H2O + Lycopene  (chloroplast)
   Genes: CRv4_Au5.s7.g13718.t1

19. lycopene cyclase (delta-carotene producing), EC 5.5.1.18
   Lycopene <-> delta-Carotene  (chloroplast)
   Genes: CRv4_Au5.s6.g12748.t1

20. lycopene cyclase (alpha-carotene producing), EC 5.5.1.19
   delta-Carotene <-> alpha-Carotene  (chloroplast)
   Genes: CRv4_Au5.s41.g11880.t1

21. lycopene cyclase (epsilon-carotene producing), EC 5.5.1.18
   delta-Carotene <-> epsilon-Carotene  (chloroplast)
   Genes: CRv4_Au5.s6.g12748.t1

22. lycopene cyclase (gamma-carotene producing), EC 5.5.1.19
   Lycopene <-> gamma-Carotene  (chloroplast)
   Genes: CRv4_Au5.s41.g11880.t1

23. zeta-carotene desaturase
   O2 + reduced plastoquinone + zeta-Carotene <-> Neurosporene + oxidized plastoquinone + 2 H2O  (chloroplast)
   Genes: CRv4_Au5.s7.g13718.t1

Genes: CRv4_Au5.s2.g9254.t1, CRv4_Au5.s2.g8454.t1, CRv4_Au5.s17.g7679.t1, CRv4_Au5.s2.g9059.t1, CRv4_Au5.s14.g5591.t1, CRv4_Au5.s4.g11573.t1, CRv4_Au5.s1.g1522.t1, CRv4_Au5.s1.g2309.t1, CRv4_Au5.s15.g5977.t1, CRv4_Au5.s8.g14924.t1, CRv4_Au5.s41.g11880.t1, CRv4_Au5.s6.g12748.t1, CRv4_Au5.s7.g13718.t1, CRv4_Au5.s12.g3267.t1, CRv4_Au5.s11.g2516.t1